One subsystem of 2015_10_06_model (marichards/methanococcus), a genome-scale metabolic model of an organism or community that the file does not name: 9 reactions and 3 genes.

1. aldehyde dehydrogenase (glyoxylate, NAD)
   H2O + NAD + Glyoxalate <-> 2 H+ + NADH + Oxalate  (cytosol)

2. D-Fructose 1,6-bisphosphate phosphohydrolase, EC 3.1.3.68
   H2O + D-fructose-1,6-bisphosphate <-> H+ + Phosphate + D-fructose-1-phosphate  (cytosol)

3. D-Fructose-6-phosphate D-glyceraldehyde-3-phosphate-lyase
   Phosphate + D-fructose-1-phosphate -> Glycerone-phosphate + Glyceraldehyde3-phosphate  (cytosol)
   Genes: mmp0293

4. Glycerone-phosphate synthase
   Pyruvate + Formaldehyde <-> CO2 + Glycerone-phosphate  (cytosol)
   Genes: mmp0142

5. 2-Oxopropanal synthase
   Glyceraldehyde3-phosphate <-> Phosphate + 2-Oxopropanal  (cytosol)
   Genes: mmp0687

6. 6-Deoxy-5-ketofructose-1-phosphate synthase (Fructose-1,6-bisphosphate utilizing)
   D-fructose-1,6-bisphosphate + 2-Oxopropanal -> Glyceraldehyde3-phosphate + 6-deoxy-5-ketofructose 1-phosphate  (cytosol)
   Genes: mmp0293

7. 6-Deoxy-5-ketofructose-1-phosphate synthase (Fructose-1-phosphate utilizing)
   D-fructose-1-phosphate + 2-Oxopropanal -> Glyceraldehyde3-phosphate + 6-deoxy-5-ketofructose 1-phosphate  (cytosol)
   Genes: mmp0293

8. (S)-Lactaldehyde:NADP+ oxidoreductase, EC 1.2.1.49
   NADP + L-Lactaldehyde <-> H+ + NADPH + 2-Oxopropanal  (cytosol)

9. (S)-Lactaldehyde:F420 oxidoreductase
   Coenzyme F420 + L-Lactaldehyde -> H+ + Reduced coenzyme F420 + 2-Oxopropanal  (cytosol)

Genes: mmp0293, mmp0687, mmp0142

Subsystem: Methylglyoxal Metabolism